Sulfur relay system - Chromobacterium phragmitis IIBBL 112-1
KEGG pathway chri04122
Organism: Chromobacterium phragmitis IIBBL 112-1 (Prokaryotes > Bacteria > Betaproteobacteria > Chromobacterium)
The steps and any description are KEGG's general ones. This genome's genes are matched to them by orthology.
Class: Genetic Information Processing > Folding, sorting and degradation

[Interactions and regulation (reference wiring, genes placed by orthology)]
DK842_13000 [iscS] activates DK842_10135 [TST].
DK842_13000 [iscS] activates DK842_09665 [tusA].
moaD binds DK842_10015 [moeB].
moaD activates DK842_08425 [MOCS2B].
DK842_13000 [iscS] activates DK842_10015 [moeB].

[Genes]
DK842_13000: IscS subfamily cysteine desulfurase [K04487; EC 2.8.1.7]
DK842_10135: sulfurtransferase [K01011; EC 2.8.1.1, 2.8.1.2]
DK842_09665: hypothetical protein [K04085; EC 2.8.1.-]
DK842_01925: tRNA 2-thiouridine(34) synthase MnmA [K00566; EC 2.8.1.13]
DK842_08425: molybdopterin synthase catalytic subunit MoaE [K03635; EC 2.8.1.12]
moaA (DK842_19810): GTP 3',8-cyclase MoaA [K03639; EC 4.1.99.22]
moaA (DK842_02515): GTP 3',8-cyclase MoaA [K03639; EC 4.1.99.22]
moaA (DK842_13660): GTP 3',8-cyclase MoaA [K03639; EC 4.1.99.22]
moaD (DK842_08420): molybdopterin converting factor subunit 1 [K03636]
DK842_10015: molybdopterin-synthase adenylyltransferase MoeB [K21029; EC 2.7.7.80]
moaC (DK842_09620): cyclic pyranopterin monophosphate synthase MoaC [K03637; EC 4.6.1.17]
DK842_00975: molybdopterin adenylyltransferase [K03831; EC 2.7.7.75]
thiS (DK842_03995): thiamine biosynthesis protein ThiS [K03154]
